C3M10 (sirno/niche_expansion_data): Fatty Acid Metabolism
Organism: an organism or community that the file does not name
15 reactions and 4 genes.
The model file names no subsystems; reactions are grouped by the subsystem or pathway that their identifiers have in BiGG, VMH, KEGG or MetaCyc, so a group may be only a fragment of its pathway.

- H2O + Phosphatidylethanolamine (dioctadecanoyl, n-C18:0) → 2-Acyl-sn-glycero-3-phosphoethanolamine (n-C18:0) + H+ + Octadecanoate (n-C18:0) in the cytosol. PLIPA1E180 (EC 3.1.1.32), no gene assigned.
- ATP + 9 CoA + 8 FAD + 8 H2O + 8 NAD+ + Octadecanoate (n-C18:0) → 9 Acetyl-CoA + AMP + 8 FADH2 + 8 H+ + 8 NADH + Diphosphate in the cytosol. Fatty acid oxidation (octadecanoate), encoded by SEED_fig_6666666_304727_peg_530 or (SEED_fig_6666666_304727_peg_2952 and SEED_fig_6666666_304727_peg_2953).
- Acetyl-CoA + 8 H+ + 3 Malonyl-CoA + 6 NADPH → 3 CO2 + 4 CoA + 2 H2O + 6 NADP+ + Octanoate (n-C8:0) in the cytosol. Fatty acid synthase  n C80   lumped reaction (EC 2.3.1.85), encoded by SEED_fig_6666666_304727_peg_227.
- 3 H+ + Malonyl-CoA + 2 NADPH + Octanoate (n-C8:0) → CO2 + CoA + Decanoate (n-C10:0) + H2O + 2 NADP+ in the cytosol. Fatty acid synthase  n C100 (EC 2.3.1.85), encoded by SEED_fig_6666666_304727_peg_227.
- Decanoate (n-C10:0) + 3 H+ + Malonyl-CoA + 2 NADPH → CO2 + CoA + Dodecanoate (n-C12:0) + H2O + 2 NADP+ in the cytosol. Fatty acid synthase  n C120 (EC 2.3.1.85), encoded by SEED_fig_6666666_304727_peg_227.
- Dodecanoate (n-C12:0) + 3 H+ + Malonyl-CoA + 2 NADPH → CO2 + CoA + H2O + 2 NADP+ + Tetradecanoate (n-C14:0) in the cytosol. Fatty acid synthase  n C140 (EC 2.3.1.85), encoded by SEED_fig_6666666_304727_peg_227.
- ATP + 7 CoA + 6 FAD + 6 H2O + 6 NAD+ + Tetradecanoate (n-C14:0) → 7 Acetyl-CoA + AMP + 6 FADH2 + 6 H+ + 6 NADH + Diphosphate in the cytosol. Fatty acid oxidation (tetradecanoate), encoded by SEED_fig_6666666_304727_peg_530 or (SEED_fig_6666666_304727_peg_2952 and SEED_fig_6666666_304727_peg_2953).
- 3 H+ + Malonyl-CoA + 2 NADPH + Tetradecanoate (n-C14:0) → CO2 + CoA + H2O + Hexadecanoate (n-C16:0) + 2 NADP+ in the cytosol. Fatty acid synthase  n C160 (EC 2.3.1.85), encoded by SEED_fig_6666666_304727_peg_227.
- ATP + 8 CoA + 7 FAD + 7 H2O + Hexadecanoate (n-C16:0) + 7 NAD+ → 8 Acetyl-CoA + AMP + 7 FADH2 + 7 H+ + 7 NADH + Diphosphate in the cytosol. Fatty acid oxidation (n-C16:0), encoded by SEED_fig_6666666_304727_peg_530 or (SEED_fig_6666666_304727_peg_2952 and SEED_fig_6666666_304727_peg_2953).
- 3 H+ + Hexadecanoate (n-C16:0) + Malonyl-CoA + 2 NADPH → CO2 + CoA + H2O + 2 NADP+ + Octadecanoate (n-C18:0) in the cytosol. Fatty acid synthase  n C180 (EC 2.3.1.85), encoded by SEED_fig_6666666_304727_peg_227.
- 3 H+ + Malonyl-CoA + 2 NADPH + Octadecanoate (n-C18:0) → CO2 + CoA + H2O + 2 NADP+ + Arachidic acid in the cytosol. FAS200, encoded by SEED_fig_6666666_304727_peg_227.
- 4 H+ + Hexadecanoate (n-C16:0) + Malonyl-CoA + 3 NADPH + O2 → CO2 + CoA + 3 H2O + 3 NADP+ + Octadecenoate (n-C18:1) in the cytosol. Fatty acid synthase  n C181, encoded by SEED_fig_6666666_304727_peg_227.
- ATP + 9 CoA + 7 FAD + 8 H2O + 8 NAD+ + Octadecenoate (n-C18:1) → 9 Acetyl-CoA + AMP + 7 FADH2 + 8 H+ + 8 NADH + Diphosphate in the cytosol. FAO10, encoded by SEED_fig_6666666_304727_peg_2952 and SEED_fig_6666666_304727_peg_2953.
- 4 H+ + Malonyl-CoA + 3 NADPH + O2 + Tetradecanoate (n-C14:0) → CO2 + CoA + 3 H2O + Hexadecenoate (n-C16:1) + 3 NADP+ in the cytosol. Fatty acid synthase  n C161, encoded by SEED_fig_6666666_304727_peg_227.
- ATP + 8 CoA + 6 FAD + 7 H2O + Hexadecenoate (n-C16:1) + 7 NAD+ → 8 Acetyl-CoA + AMP + 6 FADH2 + 7 H+ + 7 NADH + Diphosphate in the cytosol. FAO11, encoded by SEED_fig_6666666_304727_peg_2952 and SEED_fig_6666666_304727_peg_2953.